1717.498 (emmamglass/Bacterial_Pathogens_GENRE_Database): Fatty Acid Degradation
Organism: Corynebacterium diphtheriae
6 reactions and 11 genes.
The model file names no subsystems; reactions are grouped by the subsystem or pathway that their identifiers have in BiGG, VMH, KEGG or MetaCyc, so a group may be only a fragment of its pathway.
Identifiers like coa:DR71_926 are KEGG genes, often of other species, which seem to stand in for this genome's matching genes.

reaction | equation | compartment | EC | gene rule | PMID
Acetyl-Coa C-Acyltransferase, Putative / 3-Ketoacyl-Coa Thiolase, Putative | 2 Acetyl-CoA <=> CoA + Acetoacetyl-CoA | cytosol | 2.3.1.9 | coa:DR71_926 or cdh:CDB402_1986 or clw:CLAC_11660 | -
Long-Chain-3-Hydroxyacyl-Coa Dehydrogenase | (S)-3-Hydroxybutyryl-CoA + NAD <=> Acetoacetyl-CoA + NADH + H+ | cytosol | 1.1.1.211, 1.1.1.35 | cbw:RR42_s3042 | -
primary_alcohol:NAD+ oxidoreductase | 1-Alcohol + NAD <=> RCHO + NADH + H+ | cytosol | 1.1.1.1, 1.1.1.71 | cde:CDHC02_2010 or nzo:SAMEA4504057_0298 | -
Long-chain-fatty-acid:[acyl-carrier-protein] ligase (AMP-forming) | Higher fatty acid + ATP + ACP <=> Acyl-[acyl-carrier protein] + PPi + AMP + H+ | cytosol | 6.2.1.20 | mva:Mvan_1945 | -
Butanoyl-CoA:oxygen 2-oxidoreductase | FAD + Butyryl-CoA <=> Crotonyl-CoA + FADH2 | cytosol | 1.3.3.6, 1.3.8.1, 1.3.99.- | fnu:FN1424 | -
Probable Enoyl-Coa Hydratase/Isomerase | Crotonyl-CoA + H2O <=> (S)-3-Hydroxybutyryl-CoA | cytosol | 4.2.1.-, 4.2.1.17, 4.2.1.55 | cdz:CD31A_0823 or dex:HWD60_13890 or cdp:CD241_0797 | -